One subsystem of MGYG000314508.gff (ParkinsonLab/ChickenGIT_modeling), a genome-scale metabolic model of an organism or community that the file does not name: 6 reactions and 2 genes.
The model file names no subsystems; reactions are grouped by the subsystem or pathway that their identifiers have in BiGG, VMH, KEGG or MetaCyc, so a group may be only a fragment of its pathway.

1. UTP:alpha-D-glucose-1-phosphate uridylyltransferase, EC 2.7.7.64, 2.7.7.9
   UTP + Glucose-1-phosphate ⇌ PPi + UDP-glucose  (cytosol)
   Genes: MGYG000314508_7_9936_9121

2. alpha-D-Glucose 1-phosphate 1,6-phosphomutase, EC 5.4.2.2, 2.7.5.1
   Glucose-1-phosphate ⇌ D-glucose-6-phosphate  (cytosol)
   Genes: MGYG000314508_9_13563_14912

3. D-Ribose 1,5-phosphomutase, EC 5.4.2.2, 2.7.5.1
   Ribose 1-phosphate ⇌ ribose-5-phosphate  (cytosol)
   Genes: MGYG000314508_9_13563_14912

4. alpha-D-Hexose 1-phosphate 1,6-phosphomutase, EC 5.4.2.2, 2.7.5.1
   alpha-D-Hexose 1-phosphate ⇌ alpha-D-Hexose 6-phosphate  (cytosol)
   Genes: MGYG000314508_9_13563_14912

5. alpha-D-glucose 1,6-phosphomutase, EC 5.4.2.2, 2.7.5.1
   Glucose-1-phosphate ⇌ beta-D-Glucose 6-phosphate  (cytosol)
   Genes: MGYG000314508_9_13563_14912

6. D-Ribose 1,5-phosphomutase, EC 5.4.2.2, 2.7.5.1
   Ribose 1-phosphate ⇌ alpha-D-Ribose 5-phosphate  (cytosol)
   Genes: MGYG000314508_9_13563_14912

Genes: MGYG000314508_7_9936_9121, MGYG000314508_9_13563_14912

Subsystem: sucrose degradation II (sucrose synthase)